Pathway: Propanoate metabolism - Streptococcus thermophilus LMD-9
KEGG pathway ste00640
Organism: Streptococcus thermophilus LMD-9 (Prokaryotes > Bacteria > Bacilli > Streptococcus)
Derived from the reference map by orthology, which does not show that the pathway is active here.
Class: Metabolism > Carbohydrate metabolism

Reactions
  Propanoyl phosphate <=> Propanoyl-CoA. Propanoyl-CoA + Orthophosphate <=> Propanoyl phosphate + CoA (R00921, EC 2.3.1.8). Catalysed by phosphate acetyltransferase: STER_1420.
  2-Oxobutanoate <=> Propanoyl-CoA. 2-Oxobutanoate + CoA <=> Propanoyl-CoA + Formate (R06987, EC 2.3.1.54). Catalysed by formate C-acetyltransferase: STER_1622.
  Enzyme N6-(dihydrolipoyl)lysine => Enzyme N6-(lipoyl)lysine. Enzyme N6-(dihydrolipoyl)lysine + NAD+ <=> Enzyme N6-(lipoyl)lysine + NADH + H+ (R07618, EC 1.8.1.4). Catalysed by dihydrolipoyl dehydrogenase: STER_1033.
  Propanoate <=> Propanoyl phosphate. ATP + Propanoate <=> ADP + Propanoyl phosphate (R01353, EC 2.7.2.1). Catalysed by acetate kinase: STER_1834.
  Acetyl-CoA => Malonyl-CoA. ATP + Acetyl-CoA + HCO3- <=> ADP + Orthophosphate + Malonyl-CoA (R00742, EC 6.4.1.2). Catalysed by acetyl-CoA carboxylase, biotin carboxylase subunit: STER_0437; acetyl-CoA carboxylase carboxyl transferase subunit alpha: STER_0439; acetyl-CoA carboxylase carboxyl transferase subunit beta: STER_0438; acetyl-CoA carboxylase biotin carboxyl carrier protein: STER_0435.
  2-Hydroxybutanoic acid <=> 2-Oxobutanoate. 2-Hydroxybutanoic acid + NAD+ <=> 2-Oxobutanoate + NADH + H+ (R01000, EC 1.1.1.27). Catalysed by L-lactate dehydrogenase: STER_1257, STER_0694.
